Pentose phosphate pathway in Levilactobacillus brevis
Subsystem of Lactobacillus brevis strain BDGP6 (Tjmoutinho/Lactobacillus), a genome-scale metabolic model of Levilactobacillus brevis. It holds 16 reactions and 25 genes.
The model file names no subsystems; reactions are grouped by the subsystem or pathway that their identifiers have in BiGG, VMH, KEGG or MetaCyc, so a group may be only a fragment of its pathway.

reaction | equation | compartment | EC | gene rule | PMID
rxn00772_c: ATP:D-ribose 5-phosphotransferase | ATP + D-Ribose ⇌ ADP + H+ + ribose-5-phosphate | cytosol | 2.7.1.15 | 1580_._171_._peg_._104 or 1580_._171_._peg_._1921 | -
rxn00770_c: ATP:D-ribose-5-phosphate diphosphotransferase | ATP + ribose-5-phosphate ⇌ AMP + H+ + PRPP | cytosol | 2.7.6.1 | 1580_._171_._peg_._1256 or 1580_._171_._peg_._95 | -
rxn01200_c: Sedoheptulose-7-phosphate:D-glyceraldehyde-3-phosphate glycolaldehyde transferase | Glyceraldehyde3-phosphate + Sedoheptulose7-phosphate ⇌ ribose-5-phosphate + D-Xylulose5-phosphate | cytosol | 2.2.1.1 | 1580_._171_._peg_._105 or 1580_._171_._peg_._25 | -
rxn00778_c: D-Ribose 1,5-phosphomutase | Ribose 1-phosphate ⇌ ribose-5-phosphate | cytosol | 5.4.2.2, 5.4.2.7 | (1580_._171_._peg_._2163 or 1580_._171_._peg_._2776) or (1580_._171_._peg_._2347 or 1580_._171_._peg_._2837) | -
rxn01116_c: D-Ribulose-5-phosphate 3-epimerase | D-Ribulose5-phosphate ⇌ D-Xylulose5-phosphate | cytosol | 5.1.3.1 | 1580_._171_._peg_._624 or 1580_._171_._peg_._2726 | -
rxn01187_c: D-Xylulose 5-phosphate D-glyceraldehyde-3-phosphate-lyase (adding phosphate; acetyl-phosphate-forming) | Phosphate + D-Xylulose5-phosphate → H2O + Glyceraldehyde3-phosphate + Acetylphosphate | cytosol | 4.1.2.22, 4.1.2.9 | 1580_._171_._peg_._1251 | -
rxn03884_c: 2-dehydro-3-deoxy-D-gluconate-6-phosphate D-glyceraldehyde-3-phosphate-lyase | 2-Keto-3-deoxy-6-phosphogluconate ⇌ Pyruvate + Glyceraldehyde3-phosphate | cytosol | 4.1.2.-, 4.1.2.14 | (1580_._171_._peg_._1421 or 1580_._171_._peg_._1633) and (1580_._171_._peg_._1421 or 1580_._171_._peg_._1633) | -
rxn01333_c: sedoheptulose-7-phosphate:D-glyceraldehyde-3-phosphate glyceronetransferase | Glyceraldehyde3-phosphate + Sedoheptulose7-phosphate ⇌ D-fructose-6-phosphate + D-Erythrose4-phosphate | cytosol | 2.2.1.2 | 1580_._171_._peg_._398 | -
rxn00784_c: 2-deoxy-D-ribose-5-phosphate acetaldehyde-lyase (D-glyceraldehyde-3-phosphate-forming) | deoxyribose-5-phosphate ⇌ Acetaldehyde + Glyceraldehyde3-phosphate | cytosol | 4.1.2.4 | 1580_._171_._peg_._2775 | -
rxn01123_c: ATP:2-dehydro-3-deoxy-D-gluconate 6-phosphotransferase | ATP + 2-keto-3-deoxygluconate ⇌ ADP + H+ + 2-Keto-3-deoxy-6-phosphogluconate | cytosol | 2.7.1.178, 2.7.1.45 | 1580_._171_._peg_._2137 or 1580_._171_._peg_._2338 | -
rxn01986_c: 2-Deoxy-D-ribose 1-phosphate 1,5-phosphomutase | deoxyribose-1-phosphate ⇌ deoxyribose-5-phosphate | cytosol | 5.4.2.7 | 1580_._171_._peg_._2163 or 1580_._171_._peg_._2776 | -
rxn01987_c: Deoxyribokinase | ADP + H+ + deoxyribose-5-phosphate ⇌ ATP + Thyminose | cytosol | 2.7.1.15 | 1580_._171_._peg_._104 or 1580_._171_._peg_._1921 | -
rxn01275_c: ATP:D-Gluconate 6-phosphotransferase | ATP + GLCN ⇌ ADP + H+ + 6-Phospho-D-gluconate | cytosol | 2.7.1.12 | (1580_._171_._peg_._1622 or 1580_._171_._peg_._2786) or (1580_._171_._peg_._1622 or 1580_._171_._peg_._2786) | -
rxn01115_c: 6-Phospho-D-gluconate:NADP+ 2-oxidoreductase (decarboxylating) | NADP + 6-Phospho-D-gluconate → NADPH + CO2 + D-Ribulose5-phosphate | cytosol | 1.1.1.351, 1.1.1.44 | 1580_._171_._peg_._1620 or 1580_._171_._peg_._1693 | -
rxn01975_c: beta-D-Glucose-6-phosphate:NADP+ 1-oxoreductase | NADP + beta-D-Glucose 6-phosphate ⇌ NADPH + H+ + 6-phospho-D-glucono-1-5-lactone | cytosol | 1.1.1.49 | 1580_._171_._peg_._1689 | -
rxn01476_c: 6-Phospho-D-glucono-1,5-lactone lactonohydrolase | H2O + 6-phospho-D-glucono-1-5-lactone → H+ + 6-Phospho-D-gluconate | cytosol | 3.1.1.31 | 1580_._171_._peg_._2399 | -